Anthocyanin biosynthesis in Lacticaseibacillus rhamnosus
Subsystem of Lactobacillus rhamnosus DSM 14870 (Tjmoutinho/Lactobacillus), a genome-scale metabolic model of Lacticaseibacillus rhamnosus. It holds 6 reactions and 1 gene.
The model file names no subsystems; reactions are grouped by the subsystem or pathway that their identifiers have in BiGG, VMH, KEGG or MetaCyc, so a group may be only a fragment of its pathway.

- 4-Coumaroyl-CoA + Pelargonin <=> CoA + Pelargonidin 3-O-beta-D-glucoside 5-O-(6-coumaroyl-beta-D-glucoside) in the cytosol. hydroxycinnamoyl-CoA:anthocyanidin 3,5-diglucoside 5-O-glucoside-6'''-O-hydroxycinnamoyltransferase (EC 2.3.1.153), encoded by 1380361_._3_._peg_._1326.
- Caffeoyl-CoA + Cyanin <=> CoA + Cyanidin 3-glucoside 5-caffeoylglucoside in the cytosol. hydroxycinnamoyl-CoA:anthocyanidin 3,5-diglucoside 5-O-glucoside-6'''-O-hydroxycinnamoyltransferase (EC 2.3.1.153), encoded by 1380361_._3_._peg_._1326.
- Caffeoyl-CoA + Delphin <=> CoA + Delphinidin 3-glucoside 5-caffoyl-glucoside in the cytosol. hydroxycinnamoyl-CoA:anthocyanidin 3,5-diglucoside 5-O-glucoside-6'''-O-hydroxycinnamoyltransferase (EC 2.3.1.153), encoded by 1380361_._3_._peg_._1326.
- 4-Coumaroyl-CoA + Delphin <=> CoA + Delphinidin 3-O-beta-D-glucoside 5-O-(6-coumaroyl-beta-D-glucoside) in the cytosol. hydroxycinnamoyl-CoA:anthocyanidin 3,5-diglucoside 5-O-glucoside-6'''-O-hydroxycinnamoyltransferase (EC 2.3.1.153), encoded by 1380361_._3_._peg_._1326.
- Caffeoyl-CoA + Pelargonin <=> CoA + Pelargonidin 3-glucoside 5-caffeoylglucoside in the cytosol. hydroxycinnamoyl-CoA:anthocyanidin 3,5-diglucoside 5-O-glucoside-6'''-O-hydroxycinnamoyltransferase (EC 2.3.1.153), encoded by 1380361_._3_._peg_._1326.
- 4-Coumaroyl-CoA + Cyanin <=> CoA + Cyanidin 3-O-beta-D-glucoside 5-O-(6-coumaroyl-beta-D-glucoside) in the cytosol. hydroxycinnamoyl-CoA:anthocyanidin 3,5-diglucoside 5-O-glucoside-6'''-O-hydroxycinnamoyltransferase (EC 2.3.1.153), encoded by 1380361_._3_._peg_._1326.